Valine, leucine and isoleucine biosynthesis in Gardnerella vaginalis
Subsystem of 2702.178 (emmamglass/bacterialvaginosis_interactions), a genome-scale metabolic model of Gardnerella vaginalis. It holds 3 reactions and 3 genes.
The model file names no subsystems; reactions are grouped by the subsystem or pathway that their identifiers have in BiGG, VMH, KEGG or MetaCyc, so a group may be only a fragment of its pathway.
Gene identifiers with a prefix, such as gvg:HMPREF0421_20798, appear to be sequence matches in KEGG and can belong to other species.

reaction | equation | compartment | EC | gene rule | PMID
Valine--Pyruvate Aminotransferase | L-Valine + Pyruvate <=> 3-Methyl-2-oxobutanoate + L-Alanine | cytosol | 2.6.1.66 | gvg:HMPREF0421_20798 or gvh:HMPREF9231_0108 | -
Acetolactate Synthase | Pyruvate + H+ + 2-Oxobutyrate <=> CO2 + 2-Aceto-2-hydroxybutanoate | cytosol | 2.2.1.6 | gvh:HMPREF9231_0674 | -
(S)-2-acetolactate pyruvate-lyase (carboxylating) | 2 Pyruvate + H+ => CO2 + (2S)-2-hydroxy-2-methyl-3-oxobutanoate | cytosol | 2.2.1.6, 4.1.3.18 | gvh:HMPREF9231_0674 | -

Genes: gvg:HMPREF0421_20798, gvh:HMPREF9231_0108, gvh:HMPREF9231_0674